One subsystem of Model Exported from COBRA Toolbox (emilpaulitz/PCM), a genome-scale metabolic model of Arabidopsis thaliana: 6 reactions and 4 genes.

1. geranylgeranyl-diphosphate:homogentisate geranylgeranyltransferase, EC 2.5.1.116
   Geranylgeranyl_diphosphate + Homogentisate -> CO2, carbon dioxide + Diphosphate, Pyrophosphate + 6-Geranylgeranyl-2-methylbenzene-1,4-diol  (chloroplast)
   Genes: Os06g0646900
   Note: Imported from aragem model, gpr from Uniprot

2. S-adenosyl-L-methionine:6-geranylgeranyl-2-methylbenzene-1,4-diol C3-methyltransferase, EC 2.1.1.295
   S-Adenosylmethionine + 6-Geranylgeranyl-2-methylbenzene-1,4-diol <-> Adenosylhomocysteine + H+, proton + 6-Geranylgeranyl-2,3-dimethylbenzene-1,4-diol  (chloroplast)
   Genes: APG1

3. S-adenosyl-L-methionine:gamma-tocotrienol 5-O-methyltransferase, EC 2.1.1.95
   S-Adenosylmethionine + gamma-Tocotrienol <-> Adenosylhomocysteine + H+, proton + alpha-Tocotrienol  (chloroplast)
   Genes: G-TMT

4. S-adenosyl-L-methionine:delta-tocotrienol 5-O-methyltransferase, EC 2.1.1.95
   S-Adenosylmethionine + delta-Tocotrienol <-> Adenosylhomocysteine + H+, proton + beta-Tocotrienol  (chloroplast)
   Genes: G-TMT

5. gamma-tocotrienol lyase (decyclizing), EC 5.5.1.24
   gamma-Tocotrienol <-> 6-Geranylgeranyl-2,3-dimethylbenzene-1,4-diol  (chloroplast)
   Genes: VTE1

6. delta-tocotrienol lyase (decyclizing), EC 5.5.1.24
   delta-Tocotrienol <-> 6-Geranylgeranyl-2-methylbenzene-1,4-diol  (chloroplast)
   Genes: VTE1

Genes: Os06g0646900, APG1, VTE1, G-TMT

Subsystem: MetaCyc:vitamin E biosynthesis (tocotrienols)